Generated by homology with MetaCyc database (JunGeng/Microbiota-D3): L-lysine biosynthesis II
Organism: Megasphaera elsdenii
6 reactions and 6 genes.

1. 4-hydroxy-tetrahydrodipicolinate synthase, EC 4.3.3.7
   L-aspartate 4-semialdehyde + pyruvate → (2S,4S)-4-hydroxy-2,3,4,5-tetrahydrodipicolinate + H+ + H2O  (system)
   Genes: WP_022498334.1
   Evidence: PMID 20503968
   KEGG R10147, R02292

2. 4-hydroxy-tetrahydrodipicolinate reductase, EC 1.17.1.8
   (2S,4S)-4-hydroxy-2,3,4,5-tetrahydrodipicolinate + NADH-P-OR-NOP + H+ → (S)-2,3,4,5-tetrahydrodipicolinate + NAD(P)+ + H2O  (system)
   Genes: WP_022498333.1
   Evidence: PMID 4378965
   Rhea 35333; KEGG R04199, R04198

3. diaminopimelate epimerase, EC 5.1.1.7
   L,L-diaminopimelate ⇌ meso-diaminopimelate  (system)
   Genes: WP_054336045.1
   Rhea 15396; KEGG R02735

4. diaminopimelate decarboxylase, EC 4.1.1.20
   meso-diaminopimelate + H+ → CO2 + L-lysine  (system)
   Genes: WP_014016210.1
   Rhea 15102; KEGG R00451

5. aspartate kinase;aspartokinase, EC 2.7.2.4
   ATP + L-aspartate → ADP + L-aspartyl-4-phosphate  (system)
   Genes: WP_014017031.1
   Rhea 23779; KEGG R00480

6. aspartate semialdehyde dehydrogenase;aspartate-beta-semialdehyde dehydrogenase;aspartate-semialdehyde dehydrogenase, EC 1.2.1.11
   L-aspartate 4-semialdehyde + NADP+ + phosphate ⇌ L-aspartyl-4-phosphate + NADPH + H+  (system)
   Genes: WP_014015974.1
   Rhea 24287; KEGG R02291

Genes: WP_022498334.1, WP_054336045.1, WP_014016210.1, WP_022498333.1, WP_014017031.1, WP_014015974.1